One subsystem of AGORA2 Citrobacter sp L17, a genome-scale metabolic model of Citrobacter sp L17, version 2.01: 23 reactions and 20 genes.

1. Carbamoyl-Phosphate Synthase (Glutamine-Hydrolysing), EC 6.3.5.5
   2 ATP + L-glutamine + H2O + Bicarbonate → 2 ADP + Carbamoyl phosphate + L-glutamate + 2 H+ + phosphate  (cytosol)
   Genes: B397_RS19190 and B397_RS19185

2. aspartate carbamoyltransferase, EC 2.1.3.2
   L-aspartate + Carbamoyl phosphate → N-Carbamoyl-L-aspartate + H+ + phosphate  (cytosol)
   Genes: B397_RS02220 or B397_RS02215

3. Dihydroorotase, EC 3.5.2.3
   (S)-dihydroorotate + H2O ⇌ N-Carbamoyl-L-aspartate + H+  (cytosol)
   Genes: B397_RS22840

4. CTP Synthase (Glutamine), EC 6.3.4.2
   ATP + L-glutamine + H2O + UTP → ADP + CTP + L-glutamate + 2 H+ + phosphate  (cytosol)
   Genes: B397_RS23520 or B397_RS15555

5. dihydoorotic acid dehydrogenase (quinone8), EC 1.3.5.2
   (S)-dihydroorotate + Ubiquinone-8 → Orotate + Ubiquinol-8  (cytosol)
   Genes: B397_RS22340

6. Orotidine-5-phosphate pyrophosphate phosphoribosyltransferase, EC 2.4.2.10
   Orotate + 5-Phospho-alpha-D-ribose 1-diphosphate → Orotidine 5-phosphate + Diphosphate  (cytosol)
   Genes: B397_RS05935

7. Orotidine-5-Phosphate Decarboxylase, EC 4.1.1.23
   H+ + Orotidine 5-phosphate → CO2 + UMP  (cytosol)
   Genes: B397_RS17690

8. dihydroorotic acid (menaquinone-8), EC 1.3.5.2
   (S)-dihydroorotate + Menaquinone 8 → Menaquinol 8 + Orotate  (cytosol)
   Genes: B397_RS22340

9. Uridine Kinase (ATP:Uridine), EC 2.7.1.213, 2.7.1.48
   ATP + Uridine → ADP + H+ + UMP  (cytosol)
   Genes: B397_RS14555

10. cytidine kinase (dCTP:Cytidine), EC 2.7.1.48
   Cytidine + dCTP → CMP + dCDP + H+  (cytosol)
   Genes: B397_RS14555

11. cytidine kinase (dUTP:Cytidine), EC 2.7.1.48
   Cytidine + dUTP → CMP + dUDP + H+  (cytosol)
   Genes: B397_RS14555

12. cytidine kinase (dATP:Cytidine), EC 2.7.1.48
   Cytidine + dATP → CMP + dADP + H+  (cytosol)
   Genes: B397_RS14555

13. cytidine kinase (dGTP:Cytidine), EC 2.7.1.48
   Cytidine + dGTP → CMP + dGDP + H+  (cytosol)
   Genes: B397_RS14555

14. cytidine kinase (dTTP:Cytidine), EC 2.7.1.48
   Cytidine + dTTP → CMP + dTDP + H+  (cytosol)
   Genes: B397_RS14555

15. uridine kinase (GTP:Uridine), EC 2.7.1.48
   GTP + Uridine → GDP + H+ + UMP  (cytosol)
   Genes: B397_RS14555

16. uridine kinase (ITP:Uridine), EC 2.7.1.48
   ITP(3-) + Uridine → H+ + IDP(3-) + UMP  (cytosol)
   Genes: B397_RS14555

17. uridine kinase (UTP:Uridine), EC 2.7.1.48
   Uridine + UTP → H+ + UDP + UMP  (cytosol)
   Genes: B397_RS14555

18. uridine kinase (dCTP:Uridine), EC 2.7.1.48
   dCTP + Uridine → dCDP + H+ + UMP  (cytosol)
   Genes: B397_RS14555

19. uridine kinase (dUTP:Uridine), EC 2.7.1.48
   dUTP + Uridine → dUDP + H+ + UMP  (cytosol)
   Genes: B397_RS14555

20. uridine kinase (dATP:Uridine), EC 2.7.1.48
   dATP + Uridine → dADP + H+ + UMP  (cytosol)
   Genes: B397_RS14555

21. uridine kinase (dGTP:Uridine), EC 2.7.1.48
   dGTP + Uridine → dGDP + H+ + UMP  (cytosol)
   Genes: B397_RS14555

22. uridine kinase (dTTP:Uridine), EC 2.7.1.48
   dTTP + Uridine → dTDP + H+ + UMP  (cytosol)
   Genes: B397_RS14555

23. yUMP synthetase, EC 4.2.1.70
   alpha-D-Ribose 5-phosphate + uracil ⇌ H2O + Pseudouridine 5-phosphate  (cytosol)
   Genes: (B397_RS09780 and B397_RS03205) or (B397_RS22960 and B397_RS17630 and B397_RS23380 and B397_RS10355 and B397_RS00290 and (B397_RS06635 or B397_RS19305))

Subsystem: Pyrimidine synthesis